Gut microbiome atlas model msp_1412: Fatty Acid Degradation
Organism: Prevotella disiens (metagenomic species pangenome msp_1412)
10 reactions.
The model file names no subsystems; reactions are grouped by the subsystem or pathway that their identifiers have in BiGG, VMH, KEGG or MetaCyc, so a group may be only a fragment of its pathway.

1. Palmitoyl-CoA:oxygen 2-oxidoreductase (rxn00946), EC 1.3.3.6, 1.3.99.3, 1.3.99.13, 1.3.99.-
   FADH2 + (2E)-Hexadecenoyl-CoA => FAD + Palmitoyl-CoA  (cytosol)

2. (S)-3-Hydroxybutanoyl-CoA hydro-lyase (rxn02167), EC 4.2.1.17
   (S)-3-Hydroxybutyryl-CoA <=> H2O + Crotonyl-CoA  (cytosol)

3. Butanoyl-CoA:oxygen 2-oxidoreductase (rxn00872), EC 1.3.3.6, 1.3.99.2, 1.3.99.3, 1.3.99.-
   Crotonyl-CoA + FADH2 => FAD + Butyryl-CoA  (cytosol)

4. Octanoyl-CoA:oxygen 2-oxidoreductase (rxn02679), EC 1.3.3.6, 1.3.99.3, 1.3.99.13, 1.3.99.-
   FADH2 + (2E)-Octenoyl-CoA => FAD + Octanoyl-CoA  (cytosol)

5. Lauroyl-CoA:(acceptor) 2,3-oxidoreductase (rxn02720), EC 1.3.3.6, 1.3.99.3, 1.3.99.13, 1.3.99.-
   FADH2 + (2E)-Dodecenoyl-CoA => FAD + Lauroyl-CoA  (cytosol)

6. Tetradecanoyl-CoA:(acceptor) 2,3-oxidoreductase (rxn02803), EC 1.3.3.6, 1.3.99.3, 1.3.99.13, 1.3.99.-
   FADH2 + (2E)-Tetradecenoyl-CoA => FAD + Myristoyl-CoA  (cytosol)

7. Hexanoyl-CoA:(acceptor) 2,3-oxidoreductase (rxn03251), EC 1.3.3.6, 1.3.99.2, 1.3.99.3, 1.3.99.13, 1.3.99.-
   FADH2 + (2E)-Hexenoyl-CoA => FAD + Hexanoyl-CoA  (cytosol)

8. Decanoyl-CoA:(acceptor) 2,3-oxidoreductase (rxn03253), EC 1.3.3.6, 1.3.99.3, 1.3.99.13, 1.3.99.-
   FADH2 + (2E)-Decenoyl-CoA => FAD + Decanoyl-CoA  (cytosol)

9. primary_alcohol:NAD+ oxidoreductase (rxn05871), EC 1.1.1.1, 1.1.1.71
   NADH + H+ + RCHO => NAD + 1-Alcohol  (cytosol)

10. Rubredoxin:NAD+ oxidoreductase (rxn06071), EC 1.18.1.1, 1.18.1.4
   NAD + Reduced rubredoxin <=> NADH + H+ + Oxidized rubredoxin  (cytosol)